bin_126 (David-Lee86/min-com-choc): pyrimidine deoxyribonucleotides dephosphorylation
Organism: an organism or community that the file does not name
3 reactions and 2 genes.

1. dUTP nucleotidohydrolase
   dUTP + H2O → H+ + dUMP + diphosphate  (cytosol)
   Genes: (bin_126_contig2_1348516_1348887_+) or (bin_126_contig2_445930_446937_+)

2. dCTP nucleotidohydrolase
   dCTP + H2O → H+ + dCMP + diphosphate  (cytosol)
   Genes: bin_126_contig2_445930_446937_+

3. RXN-14188
   5-hydroxy-CTP + H2O → 5-hydroxy-CMP + diphosphate + H+  (cytosol)